Pathway: Chloroalkane and chloroalkene degradation - Mannheimia haemolytica USDA-ARS-USMARC-185
KEGG pathway mht00625
Organism: Mannheimia haemolytica USDA-ARS-USMARC-185 (Prokaryotes > Bacteria > other Gammaproteobacteria > Mannheimia)
Derived from the reference map by orthology, which does not show that the pathway is active here.
Only part of this genome's gene assignments is listed here.
Class: Metabolism > Xenobiotics biodegradation and metabolism

[Reactions]
trans-3-Chloro-2-propene-1-ol => trans-3-Chloroallyl aldehyde. trans-3-Chloro-2-propene-1-ol + NAD+ <=> trans-3-Chloroallyl aldehyde + NADH + H+ (R05233, EC 1.1.1.1). Catalysed by acetaldehyde dehydrogenase / alcohol dehydrogenase: D648_17620.
cis-3-Chloro-2-propene-1-ol => cis-3-Chloroallyl aldehyde. cis-3-Chloro-2-propene-1-ol + NAD+ <=> cis-3-Chloroallyl aldehyde + NADH + H+ (R05234, EC 1.1.1.1). Catalysed by acetaldehyde dehydrogenase / alcohol dehydrogenase: D648_17620.
